One subsystem of AGORA2 Streptococcus agalactiae ILRI005, a genome-scale metabolic model of Streptococcus agalactiae ILRI005, version 2.01: 9 reactions and 8 genes.

1. geranylgeranyltranstransferase, EC 2.5.1.81
   2-trans,6-trans,10-trans-geranylgeranyl diphosphate(3-) + Isopentenyl diphosphate → all-trans-Pentaprenyl diphosphate + Diphosphate  (cytosol)
   Genes: WP_016481182.1 or MSA_RS08995

2. trans-pentaprenyltranstransferase, EC 2.5.1.90
   Isopentenyl diphosphate + all-trans-Pentaprenyl diphosphate → all-trans-Hexaprenyl diphosphate + Diphosphate  (cytosol)
   Genes: WP_016481182.1 or MSA_RS08995

3. trans-hexaprenyltranstransferase, EC 2.5.1.30
   all-trans-Hexaprenyl diphosphate + Isopentenyl diphosphate → all-trans-Heptaprenyl diphosphate + Diphosphate  (cytosol)
   Genes: (WP_016481182.1 or MSA_RS08995) and unknown gene

4. all-trans-Heptaprenyltransferase, EC 2.5.1.90
   all-trans-Heptaprenyl diphosphate + Isopentenyl diphosphate → all-trans-Octaprenyl diphosphate + Diphosphate  (cytosol)

5. dimethylallyl-diphosphate:leachianone-G 2-dimethylallyltransferase
   Dimethylallyl diphosphate + Leachianone G ⇌ Diphosphate + Sophoraflavanone G  (cytosol)
   Genes: MSA_RS06520

6. 2-C-methyl-D-erythritol 4-phosphate cytidylyltransferase, EC 2.7.7.60
   2-C-methyl-D-erythritol 4-phosphate + CTP + proton → 4-(cytidine 5-diphospho)-2-C-methyl-D-erythritol + Diphosphate  (cytosol)
   Genes: MSA_RS07485 or WP_001865311.1

7. 4-(cytidine 5-diphospho)-2-C-methyl-D-erythritol kinase, EC 2.7.1.148
   4-(cytidine 5-diphospho)-2-C-methyl-D-erythritol + ATP → 2-phospho-4-(cytidine 5-diphospho)-2-C-methyl-D-erythritol + ADP + proton  (cytosol)
   Genes: MSA_RS01065

8. dimethylallyl-diphosphate:naringenin 8-dimethylallyltransferase
   Dimethylallyl diphosphate + Naringenin ⇌ Flavaprenin + Diphosphate  (cytosol)
   Genes: WP_016481186.1

9. S-prenyl-L-cysteine:oxygen oxidoreductase
   Water + O2 + Prenyl-L-cysteine → L-cysteine + Hydrogen peroxide + Prenal  (cytosol)
   Genes: WP_016481059.1

Genes: MSA_RS01065, WP_016481182.1, MSA_RS08995, MSA_RS06520, MSA_RS07485, WP_001865311.1, WP_016481186.1, WP_016481059.1

Subsystem: Terpenoid backbone biosynthesis